One subsystem of Path2Models BMID000000142029, a genome-scale metabolic model of Shewanella baltica (strain OS678): 8 reactions and 5 genes.
The model assigns no subsystems; reactions are grouped by the KEGG pathway of their KEGG reaction, so a group may be only a fragment of its pathway. Arrows are two-way because the pipeline did not curate directions.

1. trans-1,3-Dichloropropene chlorohydrolase, EC 3.8.1.5
   H2O + (E)-1,3-dichloropropene <-> H(+) + Cl(-) + 3-chloroprop-2-en-1-ol  (intracellular)
   Genes: SBAL678_RS31415

2. trans-3-Chloro-2-propene-1-ol:NAD+ oxidoreductase, EC 1.1.1.1
   H(+) + NADH(2-) + trans-3-Chloroallyl aldehyde <-> 3-chloroprop-2-en-1-ol + NAD(+)  (intracellular)
   Genes: yiaY or adhE or SBAL678_RS36000

3. cis-3-chloro-2-propene-1-ol:NAD+ oxidoreductase, EC 1.1.1.1
   H(+) + NADH(2-) + cis-3-Chloroallyl aldehyde <-> cis-3-chloroprop-2-en-1-ol + NAD(+)  (intracellular)
   Genes: yiaY or adhE or SBAL678_RS36000

4. cis-1,3-Dichloropropene chlorohydrolase, EC 3.8.1.5
   H2O + (Z)-1,3-dichloropropene <-> H(+) + Cl(-) + cis-3-chloroprop-2-en-1-ol  (intracellular)
   Genes: SBAL678_RS31415

5. 1,2-Dichloroethane halidohydrolase, EC 3.8.1.5
   H2O + 1,2-dichloroethane <-> H(+) + 2-chloroethanol + Cl(-)  (intracellular)
   Genes: SBAL678_RS31415

6. Chloroacetaldehyde:NAD+ oxidoreductase, EC 1.2.1.-, 1.2.1.3
   2 H(+) + NADH(2-) + chloroacetate <-> chloroacetaldehyde + H2O + NAD(+)  (intracellular)
   Genes: exaC

7. R05237, EC 1.2.1.3
   H2O + trans-3-Chloroallyl aldehyde <-> 2 H(+) + 3-chloroacrylate  (intracellular)
   Genes: exaC

8. R05238, EC 1.2.1.3
   H2O + cis-3-Chloroallyl aldehyde <-> 2 H(+) + cis-3-Chloroacrylic acid  (intracellular)
   Genes: exaC

Subsystem: Chloroalkane and chloroalkene degradation